AGORA2 Pseudomonas aeruginosa SJTD 1: Peptide metabolism
Organism: Pseudomonas aeruginosa SJTD 1
20 reactions and 8 genes.
Reactions are grouped by the subsystem they have in other AGORA2 strains.

1. alpha-Amino acid hydrolase (AAACDH)
   alpha-Amino acid + Water + proton + O2 -> 2-Oxocarboxylate + Hydrogen peroxide + Ammonium  (cytoplasm)
   Genes: WP_003160368.1

2. alpha-amino acid:NAD+ oxidoreductase (deaminating) (AAAOR)
   alpha-Amino acid + Water + Nicotinamide adenine dinucleotide <-> 2-Oxocarboxylate + Nicotinamide adenine dinucleotide - reduced + Ammonium  (cytoplasm)
   Genes: A214_RS25695

3. Hydrolysis of L-alanyl-L-aspartate (ALAASP1c), EC 3.4.11.23
   L-alanyl-L-aspartate + Water <-> L-alanine + L-aspartate  (cytoplasm)
   Genes: A214_RS26800 or A214_RS22115 or A214_RS25185 or WP_003090688.1 or A214_RS27690 or A214_RS23930
   MetaNetX MNXR63966

4. Hydrolysis of L-alanyl-L-glutamine (ALAGLN1c), EC 3.4.11.23
   L-alanyl-L-glutamine + Water <-> L-alanine + L-glutamine  (cytoplasm)
   Genes: A214_RS26800 or A214_RS22115 or A214_RS25185 or WP_003090688.1 or A214_RS27690 or A214_RS23930
   MetaNetX MNXR63967

5. Hydrolysis of L-alanyl-L-glutamate (ALAGLU1c), EC 3.4.11.23
   L-alanyl-L-glutamate + Water <-> L-alanine + L-glutamate  (cytoplasm)
   Genes: A214_RS26800 or WP_003090688.1 or A214_RS22115 or A214_RS25185 or A214_RS27690 or A214_RS23930
   MetaNetX MNXR46338

6. Hydrolysis of L-alanylglycine (ALAGLY1c), EC 3.4.11.23
   L-alanylglycine + Water <-> L-alanine + Glycine  (cytoplasm)
   Genes: A214_RS26800 or A214_RS25185 or A214_RS22115 or WP_003090688.1 or A214_RS27690 or A214_RS23930
   MetaNetX MNXR63968

7. Hydrolysis of L-alanyl-L-histidine (ALAHIS1c), EC 3.4.11.23
   L-alanyl-L-histidine + Water <-> L-alanine + L-histidine  (cytoplasm)
   Genes: WP_003090688.1 or A214_RS25185 or A214_RS22115 or A214_RS26800 or A214_RS27690 or A214_RS23930
   MetaNetX MNXR63969

8. Hydrolysis of L-alanyl-L-leucine (ALALEU1c), EC 3.4.11.23
   L-alanyl-L-leucine + Water <-> L-alanine + L-leucine  (cytoplasm)
   Genes: A214_RS26800 or WP_003090688.1 or A214_RS22115 or A214_RS25185 or A214_RS27690 or A214_RS23930
   MetaNetX MNXR14387

9. Hydrolysis of L-alanyl-L-threonine (ALATHR1c), EC 3.4.11.23
   L-alanyl-L-threonine + Water <-> L-alanine + L-threonine  (cytoplasm)
   Genes: A214_RS26800 or WP_003090688.1 or A214_RS22115 or A214_RS25185 or A214_RS27690 or A214_RS23930
   MetaNetX MNXR80879

10. Hydrolysis of L-methionyl-L-alanine (METALA1c), EC 3.4.11.23
   Water + L-methionyl-L-alanine <-> L-alanine + L-methionine  (cytoplasm)
   Genes: A214_RS26800 or A214_RS22115 or A214_RS25185 or WP_003090688.1 or A214_RS27690 or A214_RS23930
   MetaNetX MNXR80876

11. Hydrolysis of Glycyl-L-methionine (GLYMET1c), EC 3.4.11.23
   Glycyl-L-methionine + Water <-> Glycine + L-methionine  (cytoplasm)
   Genes: WP_003090688.1 or A214_RS25185 or A214_RS22115 or A214_RS26800 or A214_RS27690 or A214_RS23930
   MetaNetX MNXR63965

12. Hydrolysis of Glycyl-L-asparagine (GLYASN1c), EC 3.4.11.23
   Glycyl-L-asparagine + Water <-> L-asparagine + Glycine  (cytoplasm)
   Genes: A214_RS25185 or A214_RS22115 or WP_003090688.1 or A214_RS26800 or A214_RS27690 or A214_RS23930
   MetaNetX MNXR63971

13. Hydrolysis of Glycyl-L-aspartate (GLYASP1c), EC 3.4.11.23
   Glycyl-L-aspartate + Water <-> L-aspartate + Glycine  (cytoplasm)
   Genes: A214_RS26800 or WP_003090688.1 or A214_RS25185 or A214_RS22115 or A214_RS27690 or A214_RS23930
   MetaNetX MNXR63975

14. Hydrolysis of Glycyl-L-glutamine (GLYGLN1c), EC 3.4.11.23
   Glycyl-L-glutamine + Water <-> L-glutamine + Glycine  (cytoplasm)
   Genes: A214_RS26800 or WP_003090688.1 or A214_RS25185 or A214_RS22115 or A214_RS27690 or A214_RS23930
   MetaNetX MNXR63972

15. Hydrolysis of Glycyl-L-glutamate (GLYGLU1c), EC 3.4.11.23
   Glycyl-L-glutamate + Water <-> L-glutamate + Glycine  (cytoplasm)
   Genes: WP_003090688.1 or A214_RS25185 or A214_RS22115 or A214_RS26800 or A214_RS27690 or A214_RS23930
   MetaNetX MNXR63973

16. Hydrolysis of Glycylleucine (GLYLEUHYDROc), EC 3.4.11.2
   Glycylleucine + Water <-> Glycine + L-leucine  (cytoplasm)
   Genes: A214_RS26800 or A214_RS22115 or A214_RS25185 or WP_003090688.1 or A214_RS27690 or A214_RS23930
   MetaNetX MNXR100349

17. Hydrolysis of Glycylphenylalanine (GLYPHEHYc), EC 3.4.11.2
   Glycylphenylalanine + Water <-> Glycine + L-phenylalanine  (cytoplasm)
   Genes: WP_003090688.1 or A214_RS22115 or A214_RS25185 or A214_RS26800 or A214_RS27690 or A214_RS23930
   MetaNetX MNXR100357

18. Hydrolysis of Prolylglycine (GLYPROPRO1c), EC 3.4.13.18
   Glycylproline + Water <-> Glycine + L-proline  (cytoplasm)
   Genes: A214_RS26800 or WP_003090688.1 or A214_RS25185 or A214_RS22115 or A214_RS27690 or A214_RS23930
   MetaNetX MNXR100360

19. Hydrolysis of Glycyl-L-tyrosine (GLYTYR1c), EC 3.4.11.23
   Glycyl-L-tyrosine + Water <-> Glycine + L-tyrosine  (cytoplasm)
   Genes: A214_RS26800 or WP_003090688.1 or A214_RS22115 or A214_RS25185 or A214_RS27690 or A214_RS23930
   MetaNetX MNXR29607

20. Gly-Cys aminopeptidase (AMPTASEGC)
   Gly-Cys + Water -> L-cysteine + Glycine  (cytoplasm)
   Genes: A214_RS22115 or A214_RS25185 or WP_003090688.1 or A214_RS26800 or A214_RS27690 or A214_RS23930
   MetaNetX MNXR29604

Genes: WP_003160368.1, A214_RS25695, A214_RS26800, A214_RS22115, A214_RS25185, WP_003090688.1, A214_RS27690, A214_RS23930